Pathway: Biosynthesis of cofactors - Salinimonas iocasae (part 1 of 2)
KEGG pathway salk01240
Organism: Salinimonas iocasae (Prokaryotes > Bacteria > other Gammaproteobacteria > Salinimonas)
Genes are placed on KEGG's reference pathway by orthology. The organism may not use every step.
Class: Pathway map

## Heme biosynthesis, plants and bacteria, glutamate => heme (module M00121, complete in this genome)
1. L-Glutamate => L-Glutamyl-tRNA(Glu). tRNA(Glu) + L-Glutamate + ATP <=> L-Glutamyl-tRNA(Glu) + Diphosphate + AMP (R05578, EC 6.1.1.17). Catalysed by glutamyl-tRNA synthetase: gltX (FBQ74_11275).
2. L-Glutamyl-tRNA(Glu) => (S)-4-Amino-5-oxopentanoate. L-Glutamyl-tRNA(Glu) + NADPH + H+ <=> (S)-4-Amino-5-oxopentanoate + tRNA(Glu) + NADP+ (R04109, EC 1.2.1.70). Catalysed by glutamyl-tRNA reductase: FBQ74_10695.
3. (S)-4-Amino-5-oxopentanoate => 5-Aminolevulinate. 5-Aminolevulinate <=> (S)-4-Amino-5-oxopentanoate (R02272, EC 5.4.3.8). Catalysed by glutamate-1-semialdehyde 2,1-aminomutase: hemL (FBQ74_15715).
4. 5-Aminolevulinate => Porphobilinogen. 2 5-Aminolevulinate <=> Porphobilinogen + 2 H2O (R00036, EC 4.2.1.24). Catalysed by porphobilinogen synthase: hemB (FBQ74_15330).
5. Porphobilinogen => Hydroxymethylbilane. 4 Porphobilinogen + H2O <=> Hydroxymethylbilane + 4 Ammonia (R00084, EC 2.5.1.61). Catalysed by hydroxymethylbilane synthase: hemC (FBQ74_00640).
6. Hydroxymethylbilane => Uroporphyrinogen III. Hydroxymethylbilane <=> Uroporphyrinogen III + H2O (R03165, EC 4.2.1.75). Catalysed by uroporphyrinogen-III synthase: FBQ74_00635.
7. Uroporphyrinogen III => Coproporphyrinogen III. Uroporphyrinogen III <=> Coproporphyrinogen III + 4 CO2 (R03197, EC 4.1.1.37). Catalysed by uroporphyrinogen decarboxylase: hemE (FBQ74_01620).
8. Coproporphyrinogen III => Protoporphyrinogen IX. Coproporphyrinogen III + Oxygen <=> Protoporphyrinogen IX + 2 CO2 + 2 H2O (R03220, EC 1.3.3.3). Catalysed by coproporphyrinogen III oxidase: hemF (FBQ74_00135). Alternatively: Coproporphyrinogen III + 2 S-Adenosyl-L-methionine <=> Protoporphyrinogen IX + 2 CO2 + 2 L-Methionine + 2 5'-Deoxyadenosine (R06895, EC 1.3.98.3). Catalysed by oxygen-independent coproporphyrinogen III oxidase: hemN (FBQ74_06990).
9. Protoporphyrinogen IX => Protoporphyrin. Protoporphyrinogen IX + 3 Acceptor <=> Protoporphyrin + 3 Reduced acceptor (R12605, EC 1.3.99.-). Catalysed by protoporphyrinogen IX oxidase: hemJ (FBQ74_03965).
10. Protoporphyrin => Heme. Protoporphyrin + Fe2+ <=> Heme + 2 H+ (R00310, EC 4.98.1.1). Catalysed by protoporphyrin/coproporphyrin ferrochelatase: FBQ74_01690.

## Riboflavin biosynthesis, plants and bacteria, GTP => riboflavin/FMN/FAD (module M00125, complete in this genome)
1. GTP => 2,5-Diamino-6-(5-phospho-D-ribosylamino)pyrimidin-4(3H)-one. GTP + 4 H2O <=> Formate + 2,5-Diamino-6-(5-phospho-D-ribosylamino)pyrimidin-4(3H)-one + 2 Orthophosphate (R00425, EC 3.5.4.25). Catalysed by GTP cyclohydrolase II: ribA (FBQ74_00785); 3,4-dihydroxy 2-butanone 4-phosphate synthase / GTP cyclohydrolase II: ribB (FBQ74_05875).
2. 2,5-Diamino-6-(5-phospho-D-ribosylamino)pyrimidin-4(3H)-one => 5-Amino-6-(5'-phosphoribosylamino)uracil. 2,5-Diamino-6-(5-phospho-D-ribosylamino)pyrimidin-4(3H)-one + H2O <=> 5-Amino-6-(5'-phosphoribosylamino)uracil + Ammonia (R03459, EC 3.5.4.26). Catalysed by diaminohydroxyphosphoribosylaminopyrimidine deaminase / 5-amino-6-(5-phosphoribosylamino)uracil reductase: ribD (FBQ74_05865).
3. 5-Amino-6-(5'-phosphoribosylamino)uracil => 5-Amino-6-(5'-phospho-D-ribitylamino)uracil. 5-Amino-6-(5'-phospho-D-ribitylamino)uracil + NADP+ <=> 5-Amino-6-(5'-phosphoribosylamino)uracil + NADPH + H+ (R03458, EC 1.1.1.193). Catalysed by diaminohydroxyphosphoribosylaminopyrimidine deaminase / 5-amino-6-(5-phosphoribosylamino)uracil reductase: ribD.
4. 5-Amino-6-(5'-phospho-D-ribitylamino)uracil => 5-Amino-6-(1-D-ribitylamino)uracil. 5-Amino-6-(5'-phospho-D-ribitylamino)uracil + H2O <=> 5-Amino-6-(1-D-ribitylamino)uracil + Orthophosphate (R07280, EC 3.1.3.104). Catalysed by FMN hydrolase / 5-amino-6-(5-phospho-D-ribitylamino)uracil phosphatase: FBQ74_00845.
5. New starting compound: D-Ribulose 5-phosphate => L-3,4-Dihydroxybutan-2-one 4-phosphate. D-Ribulose 5-phosphate <=> L-3,4-Dihydroxybutan-2-one 4-phosphate + Formate (R07281, EC 4.1.99.12). Catalysed by 3,4-dihydroxy 2-butanone 4-phosphate synthase / GTP cyclohydrolase II: ribB.
6. 5-Amino-6-(1-D-ribitylamino)uracil + L-3,4-Dihydroxybutan-2-one 4-phosphate => 6,7-Dimethyl-8-(D-ribityl)lumazine. 5-Amino-6-(1-D-ribitylamino)uracil + L-3,4-Dihydroxybutan-2-one 4-phosphate <=> 6,7-Dimethyl-8-(D-ribityl)lumazine + 2 H2O + Orthophosphate (R04457, EC 2.5.1.78). Catalysed by 6,7-dimethyl-8-ribityllumazine synthase: ribE (FBQ74_05880).
7. 6,7-Dimethyl-8-(D-ribityl)lumazine => Riboflavin. 2 6,7-Dimethyl-8-(D-ribityl)lumazine <=> Riboflavin + 5-Amino-6-(1-D-ribitylamino)uracil (R00066, EC 2.5.1.9). Catalysed by riboflavin synthase: FBQ74_05870.
8. Riboflavin => FMN. ATP + Riboflavin <=> ADP + FMN (R00549, EC 2.7.1.26). Catalysed by riboflavin kinase / FMN adenylyltransferase: ribF (FBQ74_05680).
9. FMN => FAD. ATP + FMN <=> Diphosphate + FAD (R00161, EC 2.7.7.2). Catalysed by riboflavin kinase / FMN adenylyltransferase: ribF.

## Ubiquinone biosynthesis, prokaryotes, chorismate (+ polyprenyl-PP) => ubiquinol (module M00117, complete in this genome)
1. Chorismate <=> 4-Hydroxybenzoate. 4-Hydroxybenzoate + Pyruvate <=> Chorismate (R01302, EC 4.1.3.40). Catalysed by chorismate lyase: FBQ74_00350.
2. 4-Hydroxybenzoate + all-trans-Polyprenyl diphosphate => 4-Hydroxy-3-polyprenylbenzoate. all-trans-Polyprenyl diphosphate + 4-Hydroxybenzoate <=> 4-Hydroxy-3-polyprenylbenzoate + Diphosphate (R05000, EC 2.5.1.39). Catalysed by 4-hydroxybenzoate polyprenyltransferase: FBQ74_00355.
3. 4-Hydroxy-3-polyprenylbenzoate => 2-Polyprenylphenol. 2-Polyprenylphenol + CO2 <=> 4-Hydroxy-3-polyprenylbenzoate (R04985, EC 4.1.1.98). Catalysed by 4-hydroxy-3-polyprenylbenzoate decarboxylase: ubiD (FBQ74_02310); flavin prenyltransferase: FBQ74_00890.
4. 2-Polyprenylphenol => 2-Polyprenyl-6-hydroxyphenol. 2-Polyprenylphenol + NADPH + H+ + Oxygen <=> 2-Polyprenyl-6-hydroxyphenol + NADP+ + H2O (R08768, EC 1.14.13.240). Catalysed by 2-polyprenylphenol 6-hydroxylase: FBQ74_04630.
5. 2-Polyprenyl-6-hydroxyphenol => 2-Polyprenyl-6-methoxyphenol. 2-Polyprenyl-6-hydroxyphenol + S-Adenosyl-L-methionine <=> 2-Polyprenyl-6-methoxyphenol + S-Adenosyl-L-homocysteine (R08769, EC 2.1.1.222). Catalysed by 2-polyprenyl-6-hydroxyphenyl methylase / 3-demethylubiquinone-9 3-methyltransferase: ubiG (FBQ74_01715), ubiG (FBQ74_07825).
6. 2-Polyprenyl-6-methoxyphenol => 2-Methoxy-6-all-trans-polyprenyl-1,4-benzoquinol. 2-Polyprenyl-6-methoxyphenol + Oxygen <=> 2-Methoxy-6-all-trans-polyprenyl-1,4-benzoquinol + H2O (R12658, EC 1.14.13.-). Catalysed by 2-octaprenyl-6-methoxyphenol hydroxylase: ubiH (FBQ74_04625).
7. 2-Methoxy-6-all-trans-polyprenyl-1,4-benzoquinol => 5-Methoxy-2-methyl-3-(all-trans-polyprenyl)benzene-1,4-diol. S-Adenosyl-L-methionine + 2-Methoxy-6-all-trans-polyprenyl-1,4-benzoquinol <=> S-Adenosyl-L-homocysteine + 5-Methoxy-2-methyl-3-(all-trans-polyprenyl)benzene-1,4-diol (R09737, EC 2.1.1.201). Catalysed by demethylmenaquinone methyltransferase / 2-methoxy-6-polyprenyl-1,4-benzoquinol methylase: ubiE (FBQ74_02210).
8. 5-Methoxy-2-methyl-3-(all-trans-polyprenyl)benzene-1,4-diol => 3-Demethylubiquinol. 5-Methoxy-2-methyl-3-(all-trans-polyprenyl)benzene-1,4-diol + Reduced acceptor + Oxygen <=> 3-Demethylubiquinol + Acceptor + H2O (R12067, EC 1.14.99.60). Catalysed by 3-demethoxyubiquinol 3-hydroxylase: ubiF (FBQ74_10805).
9. 3-Demethylubiquinol => Ubiquinol. S-Adenosyl-L-methionine + 3-Demethylubiquinol <=> S-Adenosyl-L-homocysteine + Ubiquinol (R12657, EC 2.1.1.64). Catalysed by 2-polyprenyl-6-hydroxyphenyl methylase / 3-demethylubiquinone-9 3-methyltransferase: ubiG.

## Tetrahydrofolate biosynthesis, GTP => THF (module M00126, complete in this genome)
1. GTP => Formamidopyrimidine nucleoside triphosphate. GTP + H2O <=> Formamidopyrimidine nucleoside triphosphate (R00428, EC 3.5.4.16). Catalysed by GTP cyclohydrolase IA: folE (FBQ74_01760).
2. Formamidopyrimidine nucleoside triphosphate => 2,5-Diaminopyrimidine nucleoside triphosphate. Formamidopyrimidine nucleoside triphosphate + H2O <=> 2,5-Diaminopyrimidine nucleoside triphosphate + Formate (R05046, EC 3.5.4.16). Catalysed by GTP cyclohydrolase IA: folE.
3. 2,5-Diaminopyrimidine nucleoside triphosphate <=> 2,5-Diamino-6-(5'-triphosphoryl-3',4'-trihydroxy-2'-oxopentyl)-amino-4-oxopyrimidine (R05048, EC 3.5.4.16). Catalysed by GTP cyclohydrolase IA: folE.
4. 2,5-Diamino-6-(5'-triphosphoryl-3',4'-trihydroxy-2'-oxopentyl)-amino-4-oxopyrimidine => 7,8-Dihydroneopterin 3'-triphosphate. 7,8-Dihydroneopterin 3'-triphosphate + H2O <=> 2,5-Diamino-6-(5'-triphosphoryl-3',4'-trihydroxy-2'-oxopentyl)-amino-4-oxopyrimidine (R04639, EC 3.5.4.16). Catalysed by GTP cyclohydrolase IA: folE.
5. 7,8-Dihydroneopterin 3'-triphosphate => Dihydroneopterin phosphate. 7,8-Dihydroneopterin 3'-triphosphate + H2O <=> Dihydroneopterin phosphate + Diphosphate (R04638, EC 3.6.1.67). Catalysed by dihydroneopterin triphosphate diphosphatase: nudB (FBQ74_11570).
6. Dihydroneopterin phosphate => 7,8-Dihydroneopterin. Reaction R04621. No gene is listed for this step.
* Alternative to steps 5-6: 7,8-Dihydroneopterin 3'-triphosphate => 7,8-Dihydroneopterin. 7,8-Dihydroneopterin 3'-triphosphate + 3 H2O <=> 7,8-Dihydroneopterin + 3 Orthophosphate (R04620, EC 3.1.3.1). Catalysed by alkaline phosphatase: FBQ74_05325.
7. 7,8-Dihydroneopterin => 6-(Hydroxymethyl)-7,8-dihydropterin. 7,8-Dihydroneopterin <=> Glycolaldehyde + 6-(Hydroxymethyl)-7,8-dihydropterin (R03504, EC 4.1.2.25). Catalysed by 7,8-dihydroneopterin aldolase/epimerase/oxygenase: folB (FBQ74_14265).
8. 6-(Hydroxymethyl)-7,8-dihydropterin => 6-Hydroxymethyl-7,8-dihydropterin diphosphate. ATP + 6-(Hydroxymethyl)-7,8-dihydropterin <=> AMP + 6-Hydroxymethyl-7,8-dihydropterin diphosphate (R03503, EC 2.7.6.3). Catalysed by 2-amino-4-hydroxy-6-hydroxymethyldihydropteridine diphosphokinase: folK (FBQ74_02005), folK (FBQ74_14260).
9. From the product of step 7: 6-(Hydroxymethyl)-7,8-dihydropterin => Dihydropteroate. 6-(Hydroxymethyl)-7,8-dihydropterin + 4-Aminobenzoate <=> Dihydropteroate + H2O (R03066, EC 2.5.1.15). Catalysed by dihydropteroate synthase: folP (FBQ74_09050).
10. From the product of step 8: 6-Hydroxymethyl-7,8-dihydropterin diphosphate => Dihydropteroate. 6-Hydroxymethyl-7,8-dihydropterin diphosphate + 4-Aminobenzoate <=> Diphosphate + Dihydropteroate (R03067, EC 2.5.1.15). Catalysed by dihydropteroate synthase: folP.
11. Dihydropteroate => Dihydrofolate. ATP + Dihydropteroate + L-Glutamate <=> ADP + Orthophosphate + Dihydrofolate (R02237, EC 6.3.2.12, 6.3.2.17). Catalysed by dihydrofolate synthase / folylpolyglutamate synthase: folC (FBQ74_06545).
12. Dihydrofolate <=> Tetrahydrofolate. Tetrahydrofolate + NAD+ <=> Dihydrofolate + NADH + H+ (R00936, EC 1.5.1.3). Catalysed by dihydrofolate reductase: folA (FBQ74_14795). Alternatively: Tetrahydrofolate + NADP+ <=> Dihydrofolate + NADPH + H+ (R00939, EC 1.5.1.3). Catalysed by dihydrofolate reductase: folA.

## Siroheme biosynthesis, glutamyl-tRNA => siroheme (module M00846, complete in this genome)
1. L-Glutamyl-tRNA(Glu) => (S)-4-Amino-5-oxopentanoate. Reaction R04109 (FBQ74_10695), as in step 2 of module M00121.
2. (S)-4-Amino-5-oxopentanoate => 5-Aminolevulinate. Reaction R02272 (hemL), as in step 3 of module M00121.
3. 5-Aminolevulinate => Porphobilinogen. Reaction R00036 (hemB), as in step 4 of module M00121.
4. Porphobilinogen => Hydroxymethylbilane. Reaction R00084 (hemC), as in step 5 of module M00121.
5. Hydroxymethylbilane => Uroporphyrinogen III. Reaction R03165 (FBQ74_00635), as in step 6 of module M00121.
6. Uroporphyrinogen III => Precorrin 2. 2 S-Adenosyl-L-methionine + Uroporphyrinogen III <=> 2 S-Adenosyl-L-homocysteine + Precorrin 2 (R03194, EC 2.1.1.107). Catalysed by uroporphyrin-III C-methyltransferase / precorrin-2 dehydrogenase / sirohydrochlorin ferrochelatase: cobA (FBQ74_14630); uroporphyrin-III C-methyltransferase: FBQ74_00630.
7. Precorrin 2 => Sirohydrochlorin. Precorrin 2 + NAD+ <=> Sirohydrochlorin + NADH + H+ (R03947, EC 1.3.1.76). Catalysed by uroporphyrin-III C-methyltransferase / precorrin-2 dehydrogenase / sirohydrochlorin ferrochelatase: cobA.
8. Sirohydrochlorin => Siroheme. Siroheme + 2 H+ <=> Fe2+ + Sirohydrochlorin (R02864, EC 4.99.1.4). Catalysed by uroporphyrin-III C-methyltransferase / precorrin-2 dehydrogenase / sirohydrochlorin ferrochelatase: cobA.

## Pyridoxal phosphate biosynthesis, erythrose-4P => pyridoxal-P (module M00124, complete in this genome)
1. D-Erythrose 4-phosphate <=> 4-Phospho-D-erythronate. D-Erythrose 4-phosphate + NAD+ + H2O <=> 4-Phospho-D-erythronate + NADH + H+ (R01825, EC 1.2.1.72). Catalysed by D-erythrose 4-phosphate dehydrogenase: FBQ74_13780.
2. 4-Phospho-D-erythronate <=> 2-Oxo-3-hydroxy-4-phosphobutanoate. 4-Phospho-D-erythronate + NAD+ <=> 2-Oxo-3-hydroxy-4-phosphobutanoate + NADH + H+ (R04210, EC 1.1.1.290). Catalysed by erythronate-4-phosphate dehydrogenase: FBQ74_06515.
3. 2-Oxo-3-hydroxy-4-phosphobutanoate <=> O-Phospho-4-hydroxy-L-threonine. O-Phospho-4-hydroxy-L-threonine + 2-Oxoglutarate <=> 2-Oxo-3-hydroxy-4-phosphobutanoate + L-Glutamate (R05085, EC 2.6.1.52). Catalysed by phosphoserine aminotransferase: serC (FBQ74_07835).
4. O-Phospho-4-hydroxy-L-threonine => 2-Amino-3-oxo-4-phosphonooxybutyrate. O-Phospho-4-hydroxy-L-threonine + NAD+ <=> 2-Amino-3-oxo-4-phosphonooxybutyrate + NADH + H+ (R05681, EC 1.1.1.262). Catalysed by 4-hydroxythreonine-4-phosphate dehydrogenase: pdxA (FBQ74_14085).
5. 2-Amino-3-oxo-4-phosphonooxybutyrate => 3-Amino-2-oxopropyl phosphate. 2-Amino-3-oxo-4-phosphonooxybutyrate <=> 3-Amino-2-oxopropyl phosphate + CO2 (R07406, EC 1.1.1.262). Catalysed by 4-hydroxythreonine-4-phosphate dehydrogenase: pdxA.
6. 3-Amino-2-oxopropyl phosphate => Pyridoxine phosphate. 3-Amino-2-oxopropyl phosphate + 1-Deoxy-D-xylulose 5-phosphate <=> Pyridoxine phosphate + Orthophosphate + 2 H2O (R05838, EC 2.6.99.2). Catalysed by pyridoxine 5-phosphate synthase: pdxJ (FBQ74_14040).
7. Pyridoxine phosphate => Pyridoxal phosphate. Pyridoxine phosphate + Oxygen <=> Hydrogen peroxide + Pyridoxal phosphate (R00278, EC 1.4.3.5). Catalysed by pyridoxamine 5'-phosphate oxidase: pdxH (FBQ74_05810), FBQ74_09715.

## Pyrimidine ribonucleotide biosynthesis, UMP => UDP/UTP,CDP/CTP (module M00052, complete in this genome)
1. UMP <=> UDP. ATP + UMP <=> ADP + UDP (R00158, EC 2.7.4.22). Catalysed by uridylate kinase: pyrH (FBQ74_12935).
2. UDP <=> UTP. ATP + UDP <=> ADP + UTP (R00156, EC 2.7.4.6). Catalysed by nucleoside-diphosphate kinase: FBQ74_05470.
3. UTP => CTP. ATP + UTP + Ammonia <=> ADP + Orthophosphate + CTP (R00571, EC 6.3.4.2). Catalysed by CTP synthase: FBQ74_13310. Alternatively: ATP + UTP + L-Glutamine + H2O <=> ADP + Orthophosphate + CTP + L-Glutamate (R00573, EC 6.3.4.2). Catalysed by CTP synthase: FBQ74_13310.
4. CTP <=> CDP. ATP + CDP <=> ADP + CTP (R00570, EC 2.7.4.6). Catalysed by nucleoside-diphosphate kinase: FBQ74_05470.

## NAD biosynthesis, aspartate => quinolinate => NAD (module M00115, complete in this genome)
1. L-Aspartate => Iminoaspartate. L-Aspartate + Oxygen <=> Iminoaspartate + Hydrogen peroxide (R00481, EC 1.4.3.16). Catalysed by L-aspartate oxidase: nadB (FBQ74_05765).
2. Iminoaspartate => Quinolinate. Quinolinate + 2 H2O + Orthophosphate <=> Iminoaspartate + Glycerone phosphate (R04292, EC 2.5.1.72). Catalysed by quinolinate synthase: nadA (FBQ74_11495).
3. Quinolinate => Nicotinate D-ribonucleotide. Nicotinate D-ribonucleotide + Diphosphate + CO2 <=> Quinolinate + 5-Phospho-alpha-D-ribose 1-diphosphate (R03348, EC 2.4.2.19). Catalysed by nicotinate-nucleotide pyrophosphorylase (carboxylating): nadC (FBQ74_04505).
4. Nicotinate D-ribonucleotide => Deamino-NAD+. ATP + Nicotinate D-ribonucleotide <=> Diphosphate + Deamino-NAD+ (R03005, EC 2.7.7.18). Catalysed by nicotinate-nucleotide adenylyltransferase: nadD (FBQ74_09100).
5. Deamino-NAD+ => NAD+. ATP + Deamino-NAD+ + Ammonia <=> AMP + Diphosphate + NAD+ (R00189, EC 6.3.1.5). Catalysed by NAD+ synthase: nadE (FBQ74_05730).

## Coenzyme A biosynthesis, pantothenate => CoA (module M00120, complete in this genome)
1. Pantothenate => D-4'-Phosphopantothenate. ATP + Pantothenate <=> ADP + D-4'-Phosphopantothenate (R03018, EC 2.7.1.33). Catalysed by type III pantothenate kinase: FBQ74_02550.
2. D-4'-Phosphopantothenate => (R)-4'-Phosphopantothenoyl-L-cysteine. CTP + D-4'-Phosphopantothenate + L-Cysteine <=> CMP + Diphosphate + (R)-4'-Phosphopantothenoyl-L-cysteine (R04231, EC 6.3.2.5). Catalysed by phosphopantothenoylcysteine decarboxylase / phosphopantothenate---cysteine ligase: coaBC (FBQ74_00235).
3. (R)-4'-Phosphopantothenoyl-L-cysteine => Pantetheine 4'-phosphate. (R)-4'-Phosphopantothenoyl-L-cysteine <=> Pantetheine 4'-phosphate + CO2 (R03269, EC 4.1.1.36). Catalysed by phosphopantothenoylcysteine decarboxylase / phosphopantothenate---cysteine ligase: coaBC.
4. Pantetheine 4'-phosphate => Dephospho-CoA. ATP + Pantetheine 4'-phosphate <=> Diphosphate + Dephospho-CoA (R03035, EC 2.7.7.3). Catalysed by pantetheine-phosphate adenylyltransferase: coaD (FBQ74_00295).
5. Dephospho-CoA => CoA. ATP + Dephospho-CoA <=> ADP + CoA (R00130, EC 2.7.1.24). Catalysed by dephospho-CoA kinase: coaE (FBQ74_04485).

## Biotin biosynthesis, pimeloyl-ACP/CoA => biotin (module M00123, complete in this genome)
1. Pimeloyl-[acyl-carrier protein] => 8-Amino-7-oxononanoate. Pimeloyl-[acyl-carrier protein] + L-Alanine <=> 8-Amino-7-oxononanoate + Acyl-carrier protein + CO2 (R10124, EC 2.3.1.47). Catalysed by 8-amino-7-oxononanoate synthase: bioF (FBQ74_11370).
2. New starting compound: Pimeloyl-CoA => 8-Amino-7-oxononanoate. Pimeloyl-CoA + L-Alanine <=> 8-Amino-7-oxononanoate + CoA + CO2 (R03210, EC 2.3.1.47). Catalysed by 8-amino-7-oxononanoate synthase: bioF.
3. 8-Amino-7-oxononanoate => 7,8-Diaminononanoate. S-Adenosyl-L-methionine + 8-Amino-7-oxononanoate <=> S-Adenosyl-4-methylthio-2-oxobutanoate + 7,8-Diaminononanoate (R03231, EC 2.6.1.62). Catalysed by adenosylmethionine---8-amino-7-oxononanoate aminotransferase: bioA (FBQ74_11380).
4. 7,8-Diaminononanoate => Dethiobiotin. ATP + 7,8-Diaminononanoate + CO2 <=> ADP + Orthophosphate + Dethiobiotin (R03182, EC 6.3.3.3). Catalysed by dethiobiotin synthetase: bioD (FBQ74_11360).
5. Dethiobiotin => Biotin. Dethiobiotin + Sulfur donor + 2 S-Adenosyl-L-methionine + 2 e- + 2 H+ <=> Biotin + 2 L-Methionine + 2 5'-Deoxyadenosine (R01078, EC 2.8.1.6). Catalysed by biotin synthase: bioB (FBQ74_11375).

## Molybdenum cofactor biosynthesis, GTP => molybdenum cofactor (module M00880, complete in this genome)
1. GTP => (8S)-3',8-Cyclo-7,8-dihydroguanosine 5'-triphosphate. GTP + S-Adenosyl-L-methionine + Reduced acceptor <=> (8S)-3',8-Cyclo-7,8-dihydroguanosine 5'-triphosphate + 5'-Deoxyadenosine + L-Methionine + Acceptor (R09394, EC 4.1.99.22). Catalysed by GTP 3',8-cyclase: moaA (FBQ74_11305).
2. (8S)-3',8-Cyclo-7,8-dihydroguanosine 5'-triphosphate => Precursor Z. (8S)-3',8-Cyclo-7,8-dihydroguanosine 5'-triphosphate + H2O <=> Precursor Z + Diphosphate (R11372, EC 4.6.1.17). Catalysed by cyclic pyranopterin monophosphate synthase: moaC (FBQ74_06960).
3. Precursor Z => Molybdopterin. Precursor Z + 2 Thiocarboxy-[sulfur-carrier protein] <=> Molybdopterin + 2 Sulfur-carrier protein (R09395, EC 2.8.1.12). Catalysed by molybdopterin synthase catalytic subunit: FBQ74_06970.
4. Molybdopterin => Adenylated molybdopterin. ATP + Molybdopterin <=> Diphosphate + Adenylated molybdopterin (R09726, EC 2.7.7.75). Catalysed by molybdopterin adenylyltransferase: moaB (FBQ74_06955).
5. Adenylated molybdopterin => Molybdoenzyme molybdenum cofactor. Adenylated molybdopterin + Molybdate <=> Molybdoenzyme molybdenum cofactor + AMP + H2O (R09735, EC 2.10.1.1). Catalysed by molybdopterin molybdotransferase: FBQ74_09185.

## Adenine ribonucleotide biosynthesis, IMP => ADP,ATP (module M00049, complete in this genome)
1. IMP => N6-(1,2-Dicarboxyethyl)-AMP. GTP + IMP + L-Aspartate <=> GDP + Orthophosphate + N6-(1,2-Dicarboxyethyl)-AMP (R01135, EC 6.3.4.4). Catalysed by adenylosuccinate synthase: FBQ74_15160.
2. N6-(1,2-Dicarboxyethyl)-AMP => AMP. N6-(1,2-Dicarboxyethyl)-AMP <=> Fumarate + AMP (R01083, EC 4.3.2.2). Catalysed by adenylosuccinate lyase: purB (FBQ74_07410).
3. AMP => ADP. ATP + AMP <=> 2 ADP (R00127, EC 2.7.4.3). Catalysed by adenylate kinase: FBQ74_06095.
